One subsystem of GCA_030296915.1 (dienerlab/2026_strain_course), a genome-scale metabolic model of an organism or community that the file does not name: 7 reactions and 4 genes.

- H2O + L-Cysteine → H+ + Pyruvate + NH3 + H2S in the cytosol. L-Cysteine hydrogen-sulfide-lyase (deaminating; pyruvate-forming) (EC 4.4.1.1), encoded by AP028031_1_1097 or AP028031_1_1370 or AP028031_1_144 or AP028031_1_1539.
- H2O + L-Cystine ⇌ Pyruvate + NH3 + Thiocysteine in the cytosol. L-Cystine L-Cysteine-lyase (deaminating) (EC 4.4.1.1), encoded by AP028031_1_1097 or AP028031_1_1370 or AP028031_1_144 or AP028031_1_1539.
- H2O + Cystathionine → Pyruvate + NH3 + Homocysteine in the cytosol. Cystathionine L-homocysteine-lyase (deaminating) (EC 4.4.1.13), encoded by AP028031_1_1097 or AP028031_1_1370 or AP028031_1_144 or AP028031_1_1539.
- H2O + Selenocystathionine → Pyruvate + NH3 + Selenohomocysteine in the cytosol. Selenocystathionine L-homocysteine-lyase (deaminating) (EC 4.4.1.13), encoded by AP028031_1_1097 or AP028031_1_1370 or AP028031_1_144 or AP028031_1_1539.
- H2O + H+ + S-Alkyl-L-cysteine → Pyruvate + NH3 + Alkyl thiol in the cytosol. S-Alkyl-L-cysteine alkylthiol-lyase (deaminating) (EC 4.4.1.13), encoded by AP028031_1_1097 or AP028031_1_1370 or AP028031_1_144 or AP028031_1_1539.
- H2O + H+ + S-Aryl-L-cysteine → Pyruvate + NH3 + RSH in the cytosol. RS-CH2-CH(NH3+)COO- thiol-lyase (deaminating) (EC 4.4.1.13), encoded by AP028031_1_1097 or AP028031_1_1370 or AP028031_1_144 or AP028031_1_1539.
- H2O + (2R)-2-azaniumyl-4-{[(2R)-2-azaniumyl-2-carboxylatoethyl]sulfanyl}butanoate → Pyruvate + NH3 + Homocysteine in the cytosol. L-cystathionine L-homocysteine-lyase (deaminating; pyruvate-forming) (EC 4.4.1.13), encoded by AP028031_1_1097 or AP028031_1_1370 or AP028031_1_144 or AP028031_1_1539.

Subsystem: S-(6-hydroxy-4-methylhexan-4-yl)-L-cysteinylglycine degradation